One subsystem of 1496.5999.PATRIC.KEGGprot.bhi (csbl/cdifficile_diet_interactions), a genome-scale metabolic model of an organism or community that the file does not name: 73 reactions and 86 genes.
The model file names no subsystems; reactions are grouped by the subsystem or pathway that their identifiers have in BiGG, VMH, KEGG or MetaCyc, so a group may be only a fragment of its pathway.
Gene identifiers with a prefix, such as cdf:CD630_02200, appear to be sequence matches in KEGG and can belong to other species.

1. Glutamine Ribosylpyrophosphate 5-Phosphate Amidotransferase, EC 2.4.2.14
   L-Glutamine + H2O + PRPP => L-Glutamate + 5-Phosphoribosylamine + PPi + H+  (cytosol)
   Genes: cdf:CD630_02200

2. Phosphoribosylglycinamide Synthetase, EC 6.3.4.13
   ATP + Glycine + 5-Phosphoribosylamine => ADP + Phosphate + H+ + GAR  (cytosol)
   Genes: cdf:CD630_02240

3. Phosphoribosylglycinamide Formyltransferase, EC 2.1.2.2
   GAR + 10-Formyltetrahydrofolate <=> H+ + Tetrahydrofolate + N-Formyl-GAR  (cytosol)
   Genes: cdf:CD630_02220

4. 10-Formyltetrahydrofolate:5'-phosphoribosyl-5-amino-4-, EC 2.1.2.3
   AICAR + 10-Formyltetrahydrofolate <=> Tetrahydrofolate + FAICAR  (cytosol)
   Genes: cdf:CD630_08410 or cdf:CD630_02230 or lld:P620_08300

5. IMP 1,2-hydrolase (decyclizing), EC 2.1.2.3, 3.5.4.10
   FAICAR => H2O + IMP  (cytosol)
   Genes: cdf:CD630_08410 or cdf:CD630_02230 or lld:P620_08300

6. 5'-AMP nucleotidase, EC 3.1.3.5, 3.1.3.99
   H2O + IMP <=> Inosine + Phosphate  (cytosol)
   Genes: csh:Closa_3590 or cck:Ccar_23420 or cdf:CD630_25370 or caqu:CAQU_08040 or tco:Theco_1499

7. Adenosine Deaminase, EC 3.5.4.4
   H2O + H+ + Adenosine <=> NH3 + Inosine  (cytosol)
   Genes: cdf:CD630_17470

8. Inosinase, EC 3.2.2.1, 3.2.2.2
   H2O + Inosine <=> HYXN + beta-D-Ribofuranose  (cytosol)
   Genes: cdf:CD630_16820

9. Inosine:Phosphate Alpha-D-Ribosyltransferase, EC 2.4.2.1, 2.4.2.15
   HYXN + Ribose 1-phosphate => Phosphate + Inosine  (cytosol)
   Genes: cdf:CD630_16600 or ols:Olsu_1422 or cdc:CD196_1084

10. Hypoxanthine:Nad+ Oxidoreductase, EC 1.17.1.4
   H2O + NAD + HYXN <=> NADH + H+ + XAN  (cytosol)
   Genes: mta:Moth_1999 or azl:AZL_c04690 or sgp:SpiGrapes_1153 or rob:CK5_30690 or ssm:Spirs_2729

11. Xanthosine:Orthophosphate Ribosyltransferase, EC 2.4.2.-, 2.4.2.1
   XAN + Ribose 1-phosphate => Phosphate + Xanthosine  (cytosol)
   Genes: cdf:CD630_16600 or ols:Olsu_1422 or cdc:CD196_1084

12. RXN0-363, EC 3.2.2.1, 3.2.2.8
   H2O + Xanthosine <=> D-Ribose + XAN  (cytosol)
   Genes: cdf:CD630_16820

13. Xanthine Dehydrogenase, EC 1.1.1.204, 1.17.1.4
   H2O + NAD + XAN <=> Urate + NADH + H+  (cytosol)
   Genes: mta:Moth_1999 or azl:AZL_c04690 or sgp:SpiGrapes_1153 or rob:CK5_30690 or ssm:Spirs_2729

14. Urate,Nadh:Oxygen Oxidoreductase (5-Hydroxyisourate Forming), EC 1.14.13.113
   NADH + O2 + H+ + Urate => 5-Hydroxyisourate + H2O + NAD  (cytosol)
   Genes: kgy:EHF36_08190

15. Xmp:Pyrophosphate Phosphoribosyltransferase, EC 2.4.2.22, 2.4.2.8
   PRPP + XAN => PPi + H+ + XMP  (cytosol)
   Genes: cdf:CD630_26910 or esg:EsVE80_15250 or cdc:CD196_3045 or cdf:CD630_23300

16. Xanthosine 5'-Phosphate Phosphohydrolase, EC 3.1.3.5
   H2O + XMP => Xanthosine + Phosphate  (cytosol)
   Genes: csh:Closa_3590 or cck:Ccar_23420 or cdf:CD630_25370 or caqu:CAQU_08040 or tco:Theco_1499

17. IMP dehydrogenase, EC 1.1.1.205
   H2O + NAD + IMP <=> NADH + H+ + XMP  (cytosol)
   Genes: nir:NSED_00660 or mka:MK1600 or cdf:CD630_23350 or mfs:MFS40622_0148 or mru:mru_1208

18. Gmp Synthetase, EC 6.3.4.1, 6.3.5.2
   ATP + NH3 + XMP => PPi + AMP + 3 H+ + GMP  (cytosol)
   Genes: cdf:CD630_01980

19. 5'-AMP nucleotidase, EC 3.1.3.5
   H2O + GMP <=> Guanosine + Phosphate  (cytosol)
   Genes: csh:Closa_3590 or cck:Ccar_23420 or cdf:CD630_25370 or caqu:CAQU_08040 or tco:Theco_1499

20. Guanosine ribohydrolase, EC 3.2.2.1
   H2O + Guanosine <=> Guanine + beta-D-Ribofuranose  (cytosol)
   Genes: cdf:CD630_16820

21. Purine Nucleoside Phosphorylase, EC 2.4.2.1, 2.4.2.15
   Guanine + Ribose 1-phosphate => Phosphate + Guanosine  (cytosol)
   Genes: cdf:CD630_16600 or ols:Olsu_1422 or cdc:CD196_1084

22. Diphosphate 5-Phospho-Alpha-D-Ribosyltransferase, EC 2.4.2.22, 2.4.2.7, 2.4.2.8
   PRPP + Guanine => PPi + H+ + GMP  (cytosol)
   Genes: cdf:CD630_26910 or esg:EsVE80_15250 or cdf:CD630_27450 or cdc:CD196_3045 or cdf:CD630_23300 or syf:Synpcc7942_2454

23. Guanylate Kinase, EC 2.7.4.8
   ATP + H+ + GMP <=> GDP + ADP  (cytosol)
   Genes: cdf:CD630_25880

24. Guanine Deaminase, EC 3.5.4.3
   H2O + H+ + Guanine => NH3 + XAN  (cytosol)
   Genes: cdf:CD630_16630

25. Deoxyguanosine:orthophosphate ribosyltransferase, EC 2.4.2.1, 2.4.2.4
   Guanine + deoxyribose-1-phosphate => Phosphate + Deoxyguanosine  (cytosol)
   Genes: ols:Olsu_1422 or cdc:CD196_1084

26. N-Ribosyladenine Ribohydrolase, EC 3.2.2.1, 3.2.2.7
   H2O + Adenosine <=> Adenine + beta-D-Ribofuranose  (cytosol)
   Genes: cdf:CD630_16820

27. Purine Nucleoside Phosphorylase, EC 2.4.2.1
   Phosphate + Adenosine <=> Adenine + Ribose 1-phosphate  (cytosol)
   Genes: cdf:CD630_16600 or ols:Olsu_1422 or cdc:CD196_1084

28. ADENPRIBOSYLTRAN-RXN, EC 2.4.2.7, 2.4.2.8
   PRPP + Adenine => PPi + AMP + H+  (cytosol)
   Genes: cdf:CD630_26910 or cdf:CD630_27450 or cdc:CD196_3045 or syf:Synpcc7942_2454

29. Adenine aminohydrolase, EC 3.5.4.2
   H2O + H+ + Adenine <=> NH3 + HYXN  (cytosol)
   Genes: cdc:CD196_1740

30. Hypoxanthine Phosphoribosyltransferase, EC 2.4.2.8
   PRPP + HYXN => PPi + H+ + IMP  (cytosol)
   Genes: cdf:CD630_26910 or cdc:CD196_3045

31. ADENYLOSUCCINATE-SYNTHASE-RXN, EC 6.3.4.4
   GTP + L-Aspartate + IMP => Phosphate + GDP + 2 H+ + Adenylosuccinate  (cytosol)
   Genes: cdf:CD630_36550

32. 6-N-(1,2-dicarboxyethyl)AMP AMP-lyase, EC 4.3.2.2
   Adenylosuccinate <=> AMP + Fumarate  (cytosol)
   Genes: cdf:CD630_13340

33. 6-N-(1,2-Dicarboxyethyl)Amp Amp-Lyase, EC 4.3.2.2
   SAICAR <=> Fumarate + AICAR  (cytosol)
   Genes: cdf:CD630_13340

34. Deoxyinosine:orthophosphate ribosyltransferase, EC 2.4.2.1, 2.4.2.4
   HYXN + deoxyribose-1-phosphate => Phosphate + Deoxyinosine  (cytosol)
   Genes: ols:Olsu_1422 or cdc:CD196_1084

35. Deoxyadenosine Aminohydrolase, EC 3.5.4.4
   H2O + H+ + Deoxyadenosine <=> Deoxyinosine + NH3  (cytosol)
   Genes: cdf:CD630_17470

36. Deoxyadenosine:orthophosphate ribosyltransferase, EC 2.4.2.1
   Adenine + deoxyribose-1-phosphate => Phosphate + Deoxyadenosine  (cytosol)
   Genes: ols:Olsu_1422 or cdc:CD196_1084

37. ATP:deoxyadenosine 5'-phosphotransferase, EC 2.7.1.76
   ATP + Deoxyadenosine <=> ADP + H+ + dAMP  (cytosol)

38. 2'-Deoxyadenosine 5'-monophosphate phosphohydrolase, EC 3.1.3.5
   dAMP + H2O => Deoxyadenosine + Phosphate  (cytosol)
   Genes: csh:Closa_3590 or cck:Ccar_23420 or cdf:CD630_25370 or caqu:CAQU_08040 or tco:Theco_1499

39. Atp:Damp Phosphotransferase, EC 2.7.4.11, 2.7.4.3
   ATP + H+ + dAMP <=> ADP + dADP  (cytosol)
   Genes: cdc:CD196_0100

40. dATP:pyruvate 2-O-phosphotransferase, EC 2.7.1.40
   Phosphoenolpyruvate + H+ + dADP <=> Pyruvate + dATP  (cytosol)
   Genes: cdc:CD196_3170

41. GMP synthase, EC 6.3.5.2
   H2O + ATP + L-Glutamine + XMP => PPi + AMP + L-Glutamate + 3 H+ + GMP  (cytosol)
   Genes: cdf:CD630_01980

42. Phosphoribosylformylglycinamidine Synthase, EC 6.3.5.3
   N-Formyl-GAR + H2O + ATP + L-Glutamine => ADP + Phosphate + L-Glutamate + H+ + 5'-Phosphoribosylformylglycinamidine  (cytosol)
   Genes: cdf:CD630_02250 or hco:LOKO_01542

43. Phosphoribosylformylglycinamidine Cyclo-Ligase, EC 6.3.3.1
   5'-Phosphoribosylformylglycinamidine + ATP <=> AIR + ADP + Phosphate + H+  (cytosol)
   Genes: cdc:CD196_0231 or erm:EYR00_11420 or clt:CM240_2724 or bpro:PMF13cell1_05378

44. 2'-Deoxyinosine-5'-triphosphate pyrophosphohydrolase, EC 3.6.1.-, 3.6.1.19
   dITP + H2O => dIMP + PPi + 2 H+  (cytosol)
   Genes: ntr:B0W44_04475 or cst:CLOST_0588 or fat:DVK85_12320

45. GTP diphosphohydrolase (diphosphate-forming), EC 3.6.1.19, 3.6.1.8
   GTP + H2O => GMP + PPi + 2 H+  (cytosol)
   Genes: ntr:B0W44_04475 or cst:CLOST_0588 or fat:DVK85_12320

46. 2'-Deoxyguanosine 5'-triphosphate diphosphohydrolase, EC 3.6.1.-, 3.6.1.19
   dGTP + H2O => dGMP + PPi + 2 H+  (cytosol)
   Genes: ntr:B0W44_04475 or cst:CLOST_0588 or fat:DVK85_12320

47. 2'-Deoxyguanosine 5'-monophosphate phosphohydrolase, EC 3.1.3.5
   H2O + dGMP => Deoxyguanosine + Phosphate  (cytosol)
   Genes: csh:Closa_3590 or cck:Ccar_23420 or cdf:CD630_25370 or caqu:CAQU_08040 or tco:Theco_1499

48. Dgmp Phosphotransferase, EC 2.7.4.12, 2.7.4.8
   ATP + H+ + dGMP <=> dGDP + ADP  (cytosol)
   Genes: cdf:CD630_25880

49. Inosine 5'-triphosphate pyrophosphohydrolase, EC 3.6.1.-, 3.6.1.19, 3.6.1.8
   ITP + H2O => IMP + PPi + 2 H+  (cytosol)
   Genes: ntr:B0W44_04475 or cst:CLOST_0588 or fat:DVK85_12320

50. 5'-Nucleotidase, EC 3.1.3.5
   H2O + AMP => Adenosine + Phosphate  (cytosol)
   Genes: csh:Closa_3590 or cck:Ccar_23420 or cdf:CD630_25370 or caqu:CAQU_08040 or tco:Theco_1499

51. Adp-Ribose Pyrophosphatase, EC 3.6.1.-, 3.6.1.13, 3.6.1.21
   ADPribose + H2O => ribose-5-phosphate + AMP + 2 H+  (cytosol)
   Genes: cdf:CD630_12200 or mla:Mlab_0185 or cac:CA_C1854 or erwi:GN242_01520 or cdf:CD630_17650

52. 3.6.4.9-RXN, EC 3.6.1.15, 3.6.1.3, 3.6.1.5
   H2O + ATP => ADP + Phosphate + H+  (cytosol)
   Genes: aaxa:NCTC10138_00241 or ssg:Selsp_1416 or dvl:Dvul_0060 or cdf:CD630_21150 or csb:CLSA_c42790 or cia:BEN51_12455 or lacs:H4075_07010 or saf:SULAZ_1426

53. P1,P4-Bis(5'-nucleosyl)-tetraphosphate nucleotidohydrolase, EC 3.6.1.17
   XppppX + H2O => H+ + XMP + XTP  (cytosol)
   Genes: tth:TT_C1859

54. XTP pyrophosphohydrolase, EC 3.6.1.-, 3.6.1.19, 3.6.1.66
   XTP + H2O => XMP + PPi + 2 H+  (cytosol)
   Genes: ntr:B0W44_04475 or cst:CLOST_0588 or fat:DVK85_12320

55. Bis(5'-Nucleosyl)-Tetraphosphatase (Asymmetrical), EC 3.6.1.17
   GppppG + H2O => GTP + H+ + GMP  (cytosol)
   Genes: tth:TT_C1859

56. Phosphoribosylaminoimidazole-Succinocarboxamide Synthetase, EC 6.3.2.6
   5'-Phosphoribosyl-4-carboxy-5-aminoimidazole + ATP + L-Aspartate => SAICAR + ADP + Phosphate + 2 H+  (cytosol)
   Genes: cdf:CD630_02190 or cdf:CD630_04890

57. Sulfate Adenylyltransferase, EC 2.7.7.4
   PPi + APS => Sulfate + ATP  (cytosol)
   Genes: ebi:EbC_35320 or cace:CACET_c13400 or azz:DEW08_13305 or age:AA314_06455 or siw:GH266_22410 or dvn:HQ394_03370

58. 5-carboxyamino-1-(5-phospho-D-ribosyl)imidazole carboxymutase, EC 5.4.99.18
   5'-Phosphoribosyl-4-carboxy-5-aminoimidazole => 5-phosphoribosyl-5-carboxyaminoimidazole + H+  (cytosol)
   Genes: cdf:CD630_02180 or apr:Apre_1105

59. 2',3'-Cyclic GMP 3'-nucleotidohydrolase, EC 3.1.4.16
   2',3'-Cyclic GMP + H2O <=> Gp + H+  (cytosol)
   Genes: cck:Ccar_23420 or psor:RSJ16_04585 or psor:RSJ16_04590

60. 3'-nucleotidase (GMP), EC 3.1.3.6
   H2O + Gp => Phosphate + Guanosine  (cytosol)
   Genes: cck:Ccar_23420 or psor:RSJ16_04585 or psor:RSJ16_04590

61. 2',3'-Cyclic AMP 3'-nucleotidohydrolase, EC 3.1.4.16
   2',3'-Cyclic AMP + H2O <=> 3'-AMP + H+  (cytosol)
   Genes: cck:Ccar_23420 or psor:RSJ16_04585 or psor:RSJ16_04590

62. 3'-Adenosine monophosphate phosphohydrolase, EC 3.1.3.6
   H2O + 3'-AMP => Phosphate + Adenosine  (cytosol)
   Genes: cck:Ccar_23420 or psor:RSJ16_04585 or psor:RSJ16_04590

63. Gtp Diphosphokinase, EC 2.7.6.5
   ATP + GTP <=> AMP + 2 H+ + Guanosine 5'-triphosphate,3'-diphosphate  (cytosol)
   Genes: aqt:FN924_06445 or cdf:CD630_27440 or cdf:CD630_03450

64. Guanosine-5'-Triphosphate,3'-Diphosphate Pyrophosphatase, EC 3.6.1.11, 3.6.1.40
   Guanosine 5'-triphosphate,3'-diphosphate + H2O => Guanosine 3',5'-bis(diphosphate) + Phosphate + H+  (cytosol)
   Genes: cdf:CD630_34910 or tid:Thein_0147

65. Guanosine-3',5'-bis(diphosphate) 3'-pyrophosphohydrolase, EC 3.1.7.2
   H2O + Guanosine 3',5'-bis(diphosphate) => PPi + GDP  (cytosol)
   Genes: cdf:CD630_27440

66. Bis(5'-Adenosyl)-Triphosphatase, EC 3.6.1.29
   ApppA + H2O => ADP + AMP + H+  (cytosol)
   Genes: kdi:Krodi_0287

67. Adenylylsulfate Kinase, EC 2.7.1.25
   ATP + APS <=> ADP + 3-phosphoadenylylsulfate + H+  (cytosol)
   Genes: cace:CACET_c13400 or azz:DEW08_13305 or age:AA314_06455 or siw:GH266_22410 or dvn:HQ394_03370

68. 1-(5'-Phosphoribosyl)-5-Amino-4-Imidazolecarboxamide:Pyrophosphate Phosphoribosyltransferase, EC 2.4.2.7
   5-Amino-4-imidazolecarboxyamide + PRPP => AICAR + PPi + H+  (cytosol)
   Genes: cdf:CD630_27450 or syf:Synpcc7942_2454

69. APS:ATP adenylyltransferase, EC 2.7.7.53
   ATP + APS => Sulfate + H+ + AppppA  (cytosol)
   Genes: mets:DK389_12320

70. P1,P4-Bis(5'-Adenosyl)-Tetraphosphate Adenylohydrolase, EC 3.6.1.17, 3.6.1.61
   AppppA + H2O <=> ATP + AMP + H+  (cytosol)
   Genes: dpd:Deipe_3189 or tth:TT_C1859

71. ADP:ATP adenylyltransferase, EC 2.7.7.53
   ATP + ADP => Phosphate + H+ + AppppA  (cytosol)
   Genes: mets:DK389_12320

72. Allantoate deiminase, EC 3.5.3.9
   Allantoate + H2O + 2 H+ <=> Ureidoglycine + CO2 + NH3  (cytosol)
   Genes: cdc:CD196_1897 or cdf:CD630_20270

73. Adenylokinase, EC 2.7.4.3
   ATP + AMP + H+ <=> 2 ADP  (cytosol)
   Genes: cdc:CD196_0100

Subsystem: Purine metabolism